Beta-alanine metabolism in Dorea formicigenerans 4 6 53AFAA
Subsystem of AGORA2 Dorea formicigenerans 4 6 53AFAA, a genome-scale metabolic model of Dorea formicigenerans 4 6 53AFAA, version 2.01. It holds 7 reactions and 10 genes.

1. 2,3-diaminopropanoate ammonia-lyase
   2,3-diaminopropionate + H2O <-> 2 Ammonium + Pyruvate  (cytosol)
   Genes: WP_005336502.1

2. N-(D-1-carboxyethyl)-beta-alanine:NAD+ oxidoreductase(beta-alanine-forming)
   beta-Alanopine + H2O + NAD+ <-> beta-alanine + H+ + NADH + Pyruvate  (cytosol)
   Genes: HMPREF9457_RS04415

3. N-Acetyl-beta-alanine amidohydrolase
   H2O + N-Acetyl-beta-alanine <-> Acetate + beta-alanine  (cytosol)
   Genes: HMPREF9457_RS12595 or WP_005340665.1

4. Aminobutyraldehyde Dehydrogenase, EC 1.2.1.-, 1.2.1.19, 1.2.1.3
   4-Aminobutanal + H2O + NAD+ -> 4-Aminobutanoate + 2 H+ + NADH  (cytosol)
   Genes: (HMPREF9457_RS14510 or WP_005341294.1) or (WP_005336202.1 or HMPREF9457_RS00200)

5. 4-Aminobutyraldehyde:nad[c]+ oxidoreductase, EC 1.2.1.3
   4-Aminobutanal + H2O + NADP+ <-> 4-Aminobutanoate + 2 H+ + NADPH  (cytosol)
   Genes: HMPREF9457_RS14510 or WP_005341294.1

6. beta-Alanyl-CoA cmmonia-lyase
   beta-Alanyl-CoA <-> H+ + Ammonium + acryloyl-CoA(4-)  (cytosol)
   Genes: HMPREF9457_RS00195 or WP_005336200.1

7. Beta-Aminopropion Aldehyde:NAD+ Oxidoreductase
   beta-Aminopropion aldehyde + H2O + NAD+ -> beta-alanine + 2 H+ + NADH  (cytosol)
   Genes: WP_005341294.1 or HMPREF9457_RS14510